One subsystem of KBase model GCF_000024125.1, a genome-scale metabolic model of Robiginitalea biformata HTCC2501: 11 reactions and 10 genes.
The model file names no subsystems; reactions are grouped by the subsystem or pathway that their identifiers have in BiGG, VMH, KEGG or MetaCyc, so a group may be only a fragment of its pathway.

1. hydrogenase (ubiquinone-8: 2 protons), EC 1.18.99.1
   2 H+ [cytosol] + H2 [cytosol] + Ubiquinone-8 [cytosol] -> 2 H+ [extracellular space] + Ubiquinol-8 [cytosol]
   Genes: RB2501_RS01090 and RB2501_RS01060

2. succinate dehyrdogenase
   FADH2 + Ubiquinone-8 -> FAD + H+ + Ubiquinol-8  (cytosol)
   Genes: RB2501_RS03020 and RB2501_RS03015

3. quinone reductase, EC 1.6.5.2, 1.6.5.3
   NADH + H+ + 2-Demethylmenaquinone 8 -> NAD + 2-Demethylmenaquinol 8  (cytosol)
   Genes: RB2501_RS15175 and RB2501_RS00825

4. Glucose dehydrogenase (ubiquinone-8 as acceptor)
   H2O [cytosol] + D-Glucose [cytosol] + Ubiquinone-8 [extracellular space] -> H+ [cytosol] + GLCN [cytosol] + Ubiquinol-8 [extracellular space]
   Genes: RB2501_RS03540

5. lactate oxidation, EC 1.1.2.3
   L-Lactate + Ubiquinone-8 -> Pyruvate + Ubiquinol-8  (cytosol)
   Genes: RB2501_RS13360

6. Hydrogenase (Demethylmenaquinone-8: 2 protons), EC 1.18.99.1
   2 H+ [cytosol] + H2 [cytosol] + 2-Demethylmenaquinone 8 [cytosol] -> 2 H+ [extracellular space] + 2-Demethylmenaquinol 8 [cytosol]
   Genes: RB2501_RS01090 and RB2501_RS01060

7. NADH dehydrogenase (menaquinone-8 & 0 protons), EC 1.6.5.3
   NADH + H+ + Menaquinone 8 -> NAD + Menaquinol 8  (cytosol)
   Genes: RB2501_RS00825 and RB2501_RS15175

8. cytochrome oxidase bd (menaquinol-8: 2 protons)
   0.5 O2 [cytosol] + 2 H+ [cytosol] + Menaquinol 8 [cytosol] -> H2O [cytosol] + 2 H+ [extracellular space] + Menaquinone 8 [cytosol]
   Genes: RB2501_RS03010

9. glycerol-3-phosphate dehydrogenase (menaquinone-8), EC 1.1.99.5
   Glycerol-3-phosphate + Menaquinone 8 -> Glycerone-phosphate + Menaquinol 8  (cytosol)
   Genes: RB2501_RS04315

10. L-Lactate dehydrogenase (menaquinone), EC 1.1.2.3
   L-Lactate + Menaquinone 8 -> Pyruvate + Menaquinol 8  (cytosol)
   Genes: RB2501_RS13360

11. Hydrogenase (menaquinone8: 2 protons), EC 1.18.99.1
   2 H+ [cytosol] + H2 [cytosol] + Menaquinone 8 [cytosol] -> 2 H+ [extracellular space] + Menaquinol 8 [cytosol]
   Genes: RB2501_RS01090 and RB2501_RS01060

Subsystem: Oxidative Phosphorylation